Pathway: Biosynthesis of nucleotide sugars - Natrarchaeobaculum aegyptiacum
KEGG pathway naj01250
Organism: Natrarchaeobaculum aegyptiacum (Prokaryotes > Archaea > Methanobacteriota > Natrarchaeobaculum)
Projected from a reference pathway through KEGG orthologs, so not all of it need apply to this organism.
Class: Pathway map

UDP-GlcNAc biosynthesis, prokaryotes, Fru-6P => UDP-GlcNAc (module M00909, complete in this genome):
(1) D-Fructose 6-phosphate => D-Glucosamine 6-phosphate. L-Glutamine + D-Fructose 6-phosphate <=> L-Glutamate + D-Glucosamine 6-phosphate (R00768, EC 2.6.1.16). Catalysed by glutamine---fructose-6-phosphate transaminase (isomerizing): B1756_02155, B1756_07950, B1756_09555, B1756_14555.
(2) D-Glucosamine 6-phosphate => alpha-D-Glucosamine 1-phosphate. alpha-D-Glucosamine 1-phosphate <=> D-Glucosamine 6-phosphate (R02060, EC 5.4.2.10). Catalysed by phosphoglucosamine mutase: B1756_09545.
(3) alpha-D-Glucosamine 1-phosphate => N-Acetyl-alpha-D-glucosamine 1-phosphate. Acetyl-CoA + alpha-D-Glucosamine 1-phosphate <=> CoA + N-Acetyl-alpha-D-glucosamine 1-phosphate (R05332, EC 2.3.1.157). Catalysed by UDP-N-acetylglucosamine diphosphorylase / glucose-1-phosphate thymidylyltransferase / UDP-N-acetylgalactosamine diphosphorylase / glucosamine-1-phosphate N-acetyltransferase / galactosamine-1-phosphate N-acetyltransferase: B1756_09540.
(4) N-Acetyl-alpha-D-glucosamine 1-phosphate => UDP-N-acetyl-alpha-D-glucosamine. UTP + N-Acetyl-alpha-D-glucosamine 1-phosphate <=> Diphosphate + UDP-N-acetyl-alpha-D-glucosamine (R00416, EC 2.7.7.23). Catalysed by UDP-N-acetylglucosamine diphosphorylase / glucose-1-phosphate thymidylyltransferase / UDP-N-acetylgalactosamine diphosphorylase / glucosamine-1-phosphate N-acetyltransferase / galactosamine-1-phosphate N-acetyltransferase: B1756_09540.

UDP-ManNAcA biosynthesis, UDP-GlcNAc => UDP-ManNAcA (module M01014, complete in this genome):
(1) UDP-N-acetyl-alpha-D-glucosamine <=> UDP-N-acetyl-D-mannosamine (R00420, EC 5.1.3.14). Catalysed by UDP-N-acetylglucosamine 2-epimerase (non-hydrolysing): B1756_09720.
(2) UDP-N-acetyl-D-mannosamine => UDP-N-acetyl-D-mannosaminouronate. UDP-N-acetyl-D-mannosamine + 2 NAD+ + H2O <=> UDP-N-acetyl-D-mannosaminouronate + 2 NADH + 2 H+ (R03317, EC 1.1.1.336). Catalysed by UDP-N-acetyl-D-mannosaminuronic acid dehydrogenase: B1756_09715, B1756_10920.

UDP-GalNAc biosynthesis, Fru-6P => UDP-GalNAc (module M01002, partly present):
(1) D-Fructose 6-phosphate => D-Glucosamine 6-phosphate. Reaction R00768 (B1756_02155, B1756_07950, B1756_09555, B1756_14555), as in step 1 of module M00909.
(2) D-Glucosamine 6-phosphate <=> D-Galactosamine 6-phosphate. Reaction R12220. No gene is listed for this step.
(3) D-Galactosamine 6-phosphate => alpha-D-Galactosamine 1-phosphate. Reaction R12221. No gene is listed for this step.
(4) alpha-D-Galactosamine 1-phosphate => N-Acetyl-alpha-D-galactosamine 1-phosphate. Acetyl-CoA + alpha-D-Galactosamine 1-phosphate <=> CoA + N-Acetyl-alpha-D-galactosamine 1-phosphate (R12242, EC 2.3.1.276). Catalysed by UDP-N-acetylglucosamine diphosphorylase / glucose-1-phosphate thymidylyltransferase / UDP-N-acetylgalactosamine diphosphorylase / glucosamine-1-phosphate N-acetyltransferase / galactosamine-1-phosphate N-acetyltransferase: B1756_09540.
(5) N-Acetyl-alpha-D-galactosamine 1-phosphate => UDP-N-acetyl-D-galactosamine. UTP + N-Acetyl-alpha-D-galactosamine 1-phosphate <=> Diphosphate + UDP-N-acetyl-D-galactosamine (R10183, EC 2.7.7.83). Catalysed by UDP-N-acetylglucosamine diphosphorylase / glucose-1-phosphate thymidylyltransferase / UDP-N-acetylgalactosamine diphosphorylase / glucosamine-1-phosphate N-acetyltransferase / galactosamine-1-phosphate N-acetyltransferase: B1756_09540.

UDP-Glc biosynthesis, Glc => UDP-Glc (module M00549, partly present):
(1) alpha-D-Glucose => alpha-D-Glucose 6-phosphate. ATP + alpha-D-Glucose <=> ADP + alpha-D-Glucose 6-phosphate (R01786, EC 2.7.1.2). Catalysed by glucokinase: B1756_17790.
(2) alpha-D-Glucose 6-phosphate => D-Glucose 1-phosphate. D-Glucose 1-phosphate <=> alpha-D-Glucose 6-phosphate (R00959, EC 5.4.2.2). Catalysed by phosphomannomutase / phosphoglucomutase: B1756_05830.
(3) D-Glucose 1-phosphate => UDP-glucose. Reaction R00289. No gene is listed for this step.

Further reactions:
- D-Glucose 1-phosphate => dTDP-glucose. dTTP + D-Glucose 1-phosphate <=> Diphosphate + dTDP-glucose (R02328, EC 2.7.7.24). Catalysed by glucose-1-phosphate thymidylyltransferase: B1756_05750, B1756_07955, B1756_09550, B1756_11500, B1756_14560, B1756_14570; UDP-N-acetylglucosamine diphosphorylase / glucose-1-phosphate thymidylyltransferase / UDP-N-acetylgalactosamine diphosphorylase / glucosamine-1-phosphate N-acetyltransferase / galactosamine-1-phosphate N-acetyltransferase: B1756_09540.
- UDP-2,3-diacetamido-2,3-dideoxy-alpha-D-glucuronate <=> UDP-2,3-diacetamido-2,3-dideoxy-alpha-D-mannuronate (R09600, EC 5.1.3.23). Catalysed by UDP-GlcNAc3NAcA epimerase: B1756_01065.
- D-Mannose 6-phosphate <=> D-Mannose 1-phosphate (R01818, EC 5.4.2.8). Catalysed by phosphomannomutase / phosphoglucomutase: B1756_05830.
- GDP-4-dehydro-6-deoxy-D-mannose => GDP-4-amino-4,6-dideoxy-alpha-D-mannose. GDP-4-amino-4,6-dideoxy-alpha-D-mannose + 2-Oxoglutarate <=> GDP-4-dehydro-6-deoxy-D-mannose + L-Glutamate (R10460, EC 2.6.1.102). Catalysed by perosamine synthetase: B1756_10930.
- UDP-glucose => UDP-glucuronate. UDP-glucose + H2O + 2 NAD+ <=> UDP-glucuronate + 2 NADH + 2 H+ (R00286, EC 1.1.1.22). Catalysed by UDPglucose 6-dehydrogenase: B1756_13735.
- alpha-D-Galactose 1-phosphate => UDP-alpha-D-galactose. UDP-glucose + alpha-D-Galactose 1-phosphate <=> D-Glucose 1-phosphate + UDP-alpha-D-galactose (R00955, EC 2.7.7.12). Catalysed by UDPglucose--hexose-1-phosphate uridylyltransferase: B1756_08900.
- UDP-glucose <=> UDP-alpha-D-galactose (R00291, EC 5.1.3.2). Catalysed by UDP-glucose 4-epimerase: B1756_05420, B1756_07715, B1756_09650.
- alpha-D-Glucose 6-phosphate <=> D-Fructose 6-phosphate (R13199, EC 5.3.1.9). Catalysed by glucose-6-phosphate isomerase: B1756_05625.
- D-Fructose => D-Fructose 6-phosphate. ATP + D-Fructose <=> ADP + D-Fructose 6-phosphate (R00760, EC 2.7.1.4). Catalysed by fructokinase: B1756_00200.

Modules complete in this genome:
- UDP-GlcNAc biosynthesis, prokaryotes, Fru-6P => UDP-GlcNAc (M00909)
- UDP-ManNAcA biosynthesis, UDP-GlcNAc => UDP-ManNAcA (M01014)
